Oxidative Phosphorylation in Hungatella hathewayi DSM 13479
Subsystem of Clostridium hathewayi DSM 13479 (cgj-tang/MAMBO_MCMC_run), a genome-scale metabolic model of Hungatella hathewayi DSM 13479. It holds 11 reactions and 10 genes.
The model file names no subsystems; reactions are grouped by the subsystem or pathway that their identifiers have in BiGG, VMH, KEGG or MetaCyc, so a group may be only a fragment of its pathway.

1. cytochrome oxidase bd (ubiquinol-8: 2 protons) (CYTBD), EC 1.10.3.14
   2 H+ [cytosol] + 0.5 O2 [cytosol] + Ubiquinol-8 [cytosol] -> H2O [cytosol] + 2 H+ [extracellular] + Ubiquinone-8 [cytosol]
   Genes: Unknown [g18] and g.26553.CDS.4984 [g286] and Unknown [g18] and g.26553.CDS.4102 [g287] and Unknown [g18] and Unknown [g18]

2. formate dehydrogenase (quinone-8: 2 protons) (FDH2), EC 1.1.5.6
   Formate [cytosol] + 3 H+ [cytosol] + Ubiquinone-8 [cytosol] -> CO2 [cytosol] + 2 H+ [extracellular] + Ubiquinol-8 [cytosol]
   Genes: Unknown [g18] and Unknown [g18] and Unknown [g18] and Unknown [g18] and Unknown [g18] and Unknown [g18] and g.26553.CDS.5206 [g397]

3. hydrogenase (ubiquinone-8: 2 protons) (HYD1), EC 1.12.99.6
   Hydrogen [cytosol] + 2 H+ [cytosol] + Ubiquinone-8 [cytosol] -> 2 H+ [extracellular] + Ubiquinol-8 [cytosol]
   Genes: Unknown [g18] and Unknown [g18] and Unknown [g18] and Unknown [g18] and Unknown [g18] and Unknown [g18] and Unknown [g18] and Unknown [g18] and g.26553.CDS.3485 [g574] and Unknown [g18]

4. L-Lactate dehydrogenase (ubiquinone) (L_LACD2), EC 1.1.2.3
   (S)-lactate + Ubiquinone-8 -> pyruvate + Ubiquinol-8  (cytosol)
   Genes: g.26553.CDS.1972 [g7] or g.26553.CDS.4388 [g6]

5. L-Lactate dehydrogenase (menaquinone) (L_LACD3), EC 1.1.2.3
   (S)-lactate + Menaquinone 8 -> Menaquinol 8 + pyruvate  (cytosol)
   Genes: g.26553.CDS.1972 [g7] or g.26553.CDS.4388 [g6]

6. NADH dehydrogenase (menaquinone-8 & 0 protons) (NADH10), EC 1.6.5.3
   H+ + Menaquinone 8 + NADH -> Menaquinol 8 + NAD+  (cytosol)
   Genes: g.26553.CDS.1778 [g721]

7. NADH dehydrogenase (ubiquinone-8 ) (NADH5), EC 1.6.5.3
   H+ + NADH + Ubiquinone-8 -> NAD+ + Ubiquinol-8  (cytosol)
   Genes: g.26553.CDS.1778 [g721]

8. NADH dehydrogenase (demethylmenaquinone-8 & 0 protons) (NADH9), EC 1.6.5.3
   2-Demethylmenaquinone 8 + H+ + NADH -> 2-Demethylmenaquinol 8 + NAD+  (cytosol)
   Genes: g.26553.CDS.1778 [g721]

9. succinate dehyrdogenase (SUCD4), EC 1.3.99.1
   FADH2 + Ubiquinone-8 <-> FAD + Ubiquinol-8  (cytosol)
   Genes: g.26553.CDS.5178 [g411] and Unknown [g18]

10. fumarate reductase (FRD7), EC 1.3.99.1
   Fumarate + Ubiquinol-8 -> Ubiquinone-8 + Succinate  (cytosol)

11. succinate dehydrogenase (irreversible) (SUCDi), EC 1.3.5.2
   Ubiquinone-8 + Succinate -> Fumarate + Ubiquinol-8  (cytosol)
   Genes: g.26553.CDS.5178 [g411] or (g.26553.CDS.1574 [g412] and Unknown [g18] and Unknown [g18] and Unknown [g18] and Unknown [g18] and Unknown [g18]) or (Unknown [g18] and g.26553.CDS.5178 [g411])